Cardiolipin Biosynthesis CL(18:0/22:5(7Z,10Z,13Z,16Z,19Z)/20:3(11Z,14Z,17Z)/16:0) (SMP0213566)

Organism: Homo sapiens
Category: Metabolite Pathway / Metabolic

Description
Cardiolipin (CL) is an important component of the inner mitochondrial membrane where it constitutes about 20% of the total lipid composition. It is essential for the optimal function of numerous enzymes that are involved in mitochondrial energy metabolism (Wikipedia). Cardiolipin biosynthesis occurs mainly in the mitochondria, but there also exists an alternative synthesis route for CDP-diacylglycerol that takes place in the endoplasmic reticulum. This second route may supplement this pathway. All membrane-localized enzymes are coloured dark green in the image. First, dihydroxyacetone phosphate (or glycerone phosphate) from glycolysis is used by the cytosolic enzyme glycerol-3-phosphate dehydrogenase [NAD(+)] to synthesize sn-glycerol 3-phosphate. Second, the mitochondrial outer membrane enzyme glycerol-3-phosphate acyltransferase esterifies an acyl-group to the sn-1 position of sn-glycerol 3-phosphate to form 1-acyl-sn-glycerol 3-phosphate (lysophosphatidic acid or LPA). Third, the enzyme 1-acyl-sn-glycerol-3-phosphate acyltransferase converts LPA into phosphatidic acid (PA or 1,2-diacyl-sn-glycerol 3-phosphate) by esterifying an acyl-group to the sn-2 position of the glycerol backbone. PA is then transferred to the inner mitochondrial membrane to continue cardiolipin synthesis. Fourth, magnesium-dependent phosphatidate cytidylyltransferase catalyzes the conversion of PA into CDP-diacylglycerol. Fifth, CDP-diacylglycerol--glycerol-3-phosphate 3-phosphatidyltransferase synthesizes phosphatidylglycerophosphate (PGP). Sixth, phosphatidylglycerophosphatase and protein-tyrosine phosphatase dephosphorylates PGP to form phosphatidylglycerol (PG). Last, cardiolipin synthase catalyzes the synthesis of cardiolipin by transferring a phosphatidyl group from a second CDP-diacylglycerol to PG. It requires a divalent metal cation cofactor.

Reactions among these elements
1. Dihydroxyacetone phosphate + NADH => Glycerol 3-phosphate + NAD; catalyst: Glycerol-3-phosphate dehydrogenase [NAD(+)], cytoplasmic (GPD1)
2. LysoPA(18:0/0:0) + Clupanodonoyl-CoA => PA(18:0/22:5(7Z,10Z,13Z,16Z,19Z)) + Coenzyme A; catalyst: 1-Acyl-sn-glycerol-3-phosphate acyltransferase epsilon (AGPAT5)
3. Cytidine triphosphate + PA(18:0/22:5(7Z,10Z,13Z,16Z,19Z)) => Pyrophosphate + CDP-DG(18:0/22:5(7Z,10Z,13Z,16Z,19Z)); catalyst: Phosphatidate cytidylyltransferase 2 (CDS2)
4. CDP-DG(18:0/22:5(7Z,10Z,13Z,16Z,19Z)) + Glycerol 3-phosphate => PGP(18:0/22:5(7Z,10Z,13Z,16Z,19Z)) + Cytidine monophosphate; catalyst: CDP-diacylglycerol--glycerol-3-phosphate 3-phosphatidyltransferase, mitochondrial (PGS1)

Proteins
Glycerol-3-phosphate dehydrogenase [NAD(+)], cytoplasmic (GPD1, P21695); 1-Acyl-sn-glycerol-3-phosphate acyltransferase epsilon (AGPAT5, Q9NUQ2); Phosphatidate cytidylyltransferase 2 (CDS2, O95674); CDP-diacylglycerol--glycerol-3-phosphate 3-phosphatidyltransferase, mitochondrial (PGS1, Q32NB8); Phosphatidylglycerophosphatase and protein-tyrosine phosphatase 1 (PTPMT1, Q8WUK0); Cardiolipin synthase (CRLS1, Q9UJA2); Glycerol-3-phosphate acyltransferase

Genes in the diagram
GPAM

Metabolites
CDP-DG(18:0/22:5(7Z,10Z,13Z,16Z,19Z)); Clupanodonoyl-CoA; Coenzyme A; Cytidine monophosphate; Cytidine triphosphate; Dihydroxyacetone phosphate; Glycerol 3-phosphate; Heptadecanoyl-CoA; Hydrogen Ion; LysoPA(18:0/0:0); NAD; NADH; PA(18:0/22:5(7Z,10Z,13Z,16Z,19Z)); PG(16:0/16:0); PGP(18:0/22:5(7Z,10Z,13Z,16Z,19Z)); Phosphate; Pyrophosphate; Water

References
PMID 16678169, PMID 21173190, PMID 22409430, PMID 18238778, PMID 16460752, PMID 24549054, PMID 7772607, PMID 14702039, PMID 17974005